wax esters biosynthesis II in an organism or community that the file does not name
Subsystem of C_beijerinckii_791 (DriesClose/Validation-PaRMMoSaHN), a genome-scale metabolic model of an organism or community that the file does not name. It holds 33 reactions and 1 gene.

1. Butanoate:CoA ligase (AMP-forming), EC 6.2.1.3
   ATP + CoA + Butyrate => PPi + H+ + AMP + Butyryl-CoA  (cytosol)
   Genes: HFBJIN_10905

2. Palmitate:CoA ligase (AMP-forming), EC 6.2.1.3
   ATP + CoA + Palmitate => PPi + H+ + AMP + Palmitoyl-CoA  (cytosol)
   Genes: HFBJIN_10905

3. FACOAL140(ISO), EC 6.2.1.3
   ATP + CoA + fa1 => PPi + AMP + fa1coa  (cytosol)
   Genes: HFBJIN_10905

4. FACOAL150(anteiso), EC 6.2.1.3
   ATP + CoA + fa4 => PPi + AMP + fa4coa  (cytosol)
   Genes: HFBJIN_10905

5. FACOAL150(ISO), EC 6.2.1.3
   ATP + CoA + fa3 => PPi + AMP + fa3coa  (cytosol)
   Genes: HFBJIN_10905

6. FACOAL160(ISO), EC 6.2.1.3
   ATP + CoA + fa6 => PPi + AMP + fa6coa  (cytosol)
   Genes: HFBJIN_10905

7. FACOAL170(anteiso), EC 6.2.1.3
   ATP + CoA + fa12 => PPi + AMP + fa12coa  (cytosol)
   Genes: HFBJIN_10905

8. FACOAL170(ISO), EC 6.2.1.3
   ATP + CoA + fa11 => PPi + AMP + fa11coa  (cytosol)
   Genes: HFBJIN_10905

9. acyl-coenzyme A ligase, EC 6.2.1.3
   ATP + CoA + Myristic acid => PPi + H+ + AMP + Myristoyl-CoA  (cytosol)
   Genes: HFBJIN_10905

10. fatty-acid-CoA ligase (decanoate transport via vectoral Co-A coupling), EC 6.2.1.3
   ATP [cytosol] + CoA [cytosol] + H+ [extracellular space] + Decanoate [extracellular space] => PPi [cytosol] + 2 H+ [cytosol] + AMP [cytosol] + Decanoyl-CoA [cytosol]
   Genes: HFBJIN_10905

11. fatty-acid-CoA ligase (dodecanoate transport via vectoral Co-A coupling), EC 6.2.1.3
   ATP [cytosol] + CoA [cytosol] + H+ [extracellular space] + ddca [extracellular space] => PPi [cytosol] + 2 H+ [cytosol] + AMP [cytosol] + Lauroyl-CoA [cytosol]
   Genes: HFBJIN_10905

12. fatty-acid-CoA ligase (tetradecanoate transport via vectoral Co-A coupling), EC 6.2.1.3
   ATP [cytosol] + CoA [cytosol] + H+ [extracellular space] + Myristic acid [extracellular space] => PPi [cytosol] + 2 H+ [cytosol] + AMP [cytosol] + Myristoyl-CoA [cytosol]
   Genes: HFBJIN_10905

13. fatty-acid-CoA ligase (tetradecenoate transport via vectoral Co-A coupling), EC 6.2.1.3
   ATP [cytosol] + CoA [cytosol] + H+ [extracellular space] + tetradecenoate [extracellular space] => PPi [cytosol] + H+ [cytosol] + AMP [cytosol] + Tetradecenoyl-CoA [cytosol]
   Genes: HFBJIN_10905

14. fatty-acid-CoA ligase (hexadecanoate transport via vectoral Co-A coupling), EC 6.2.1.3
   ATP [cytosol] + CoA [cytosol] + H+ [extracellular space] + Palmitate [extracellular space] => PPi [cytosol] + 2 H+ [cytosol] + AMP [cytosol] + Palmitoyl-CoA [cytosol]
   Genes: HFBJIN_10905

15. fatty-acid-CoA ligase (hexadecenoate transport via vectoral Co-A coupling), EC 6.2.1.3
   ATP [cytosol] + CoA [cytosol] + H+ [extracellular space] + hexadecenoate [extracellular space] => PPi [cytosol] + H+ [cytosol] + AMP [cytosol] + Hexadecenoyl-CoA [cytosol]
   Genes: HFBJIN_10905

16. fatty-acid-CoA ligase (octadecanoate transport via vectoral Co-A coupling), EC 6.2.1.3
   ATP [cytosol] + CoA [cytosol] + H+ [extracellular space] + ocdca [extracellular space] => PPi [cytosol] + 2 H+ [cytosol] + AMP [cytosol] + strcoa [cytosol]
   Genes: HFBJIN_10905

17. fatty-acid-CoA ligase (octadecenoate transport via vectoral Co-A coupling), EC 6.2.1.3
   ATP [cytosol] + CoA [cytosol] + H+ [extracellular space] + octadecenoate [extracellular space] => PPi [cytosol] + H+ [cytosol] + AMP [cytosol] + Octadecenoyl-CoA [cytosol]
   Genes: HFBJIN_10905

18. fatty-acid-CoA ligase (hexanoate transport via vectoral Co-A coupling), EC 6.2.1.3
   ATP [cytosol] + CoA [cytosol] + H+ [extracellular space] + Hexanoate [extracellular space] => PPi [cytosol] + 2 H+ [cytosol] + AMP [cytosol] + Hexanoyl-CoA [cytosol]
   Genes: HFBJIN_10905

19. fatty-acid-CoA ligase (octanoate transport via vectoral Co-A coupling), EC 6.2.1.3
   ATP [cytosol] + CoA [cytosol] + H+ [extracellular space] + octanoate [extracellular space] => PPi [cytosol] + 2 H+ [cytosol] + AMP [cytosol] + Octanoyl-CoA [cytosol]
   Genes: HFBJIN_10905

20. octanoyl-CoA ligase, EC 6.2.1.3
   ATP + CoA + octanoate => PPi + H+ + AMP + Octanoyl-CoA  (cytosol)
   Genes: HFBJIN_10905

21. fatty-acid--CoA ligase (octadecynoate), EC 6.2.1.3
   ATP + CoA + octadecynoate => PPi + AMP + Octadecynoyl-CoA  (cytosol)
   Genes: HFBJIN_10905

22. acyl-coenzyme A ligase, EC 6.2.1.3
   ATP + CoA + ocdca => PPi + H+ + AMP + strcoa  (cytosol)
   Genes: HFBJIN_10905

23. acyl-coenzyme A ligase, EC 6.2.1.3
   ATP + CoA + ddca => PPi + H+ + AMP + Lauroyl-CoA  (cytosol)
   Genes: HFBJIN_10905

24. fatty-acid--CoA ligase (decanoate), peroxisomal, EC 6.2.1.3
   ATP + CoA + Decanoate => PPi + H+ + AMP + Decanoyl-CoA  (cytosol)
   Genes: HFBJIN_10905

25. fatty-acid--CoA ligase (Iso-C16:1), EC 6.2.1.3
   ATP + CoA + Fatty acid (Iso-C16:1) <=> PPi + H+ + AMP + Iso-C16:1 CoA  (cytosol)
   Genes: HFBJIN_10905

26. fatty-acid--CoA ligase (anteiso-C17:1), EC 6.2.1.3
   ATP + CoA + Fatty acid (Anteiso-C17:1) <=> PPi + H+ + AMP + Anteiso-C17:1 CoA  (cytosol)
   Genes: HFBJIN_10905

27. fatty-acid--CoA ligase (Iso-C17:1), EC 6.2.1.3
   ATP + CoA + Fatty acid (Iso-C17:1) <=> PPi + H+ + AMP + Iso-C17:1 CoA  (cytosol)
   Genes: HFBJIN_10905

28. fatty-acid--CoA ligase (Iso-C14:0), EC 6.2.1.3
   ATP + CoA + fa1 => PPi + AMP + Iso-C14:0 CoA  (cytosol)
   Genes: HFBJIN_10905

29. fatty-acid--CoA ligase (anteiso-C15:0), EC 6.2.1.3
   ATP + CoA + fa4 => PPi + AMP + Anteiso-C15:0 CoA  (cytosol)
   Genes: HFBJIN_10905

30. fatty-acid--CoA ligase (Iso-C15:0), EC 6.2.1.3
   ATP + CoA + fa3 => PPi + AMP + Iso-C15:0 CoA  (cytosol)
   Genes: HFBJIN_10905

31. fatty-acid--CoA ligase (Iso-C16:0), EC 6.2.1.3
   ATP + CoA + fa6 => PPi + AMP + Iso-C16:0 CoA  (cytosol)
   Genes: HFBJIN_10905

32. fatty-acid--CoA ligase (Iso-C17:0), EC 6.2.1.3
   ATP + CoA + fa11 => PPi + AMP + Iso-C17:0 CoA  (cytosol)
   Genes: HFBJIN_10905

33. acyl coa transferase (c18:1(c9)), EC 6.2.1.3
   ATP + CoA + Oleate => PPi + H+ + AMP + cis-octadec-9-enoyl-coa  (cytosol)
   Genes: HFBJIN_10905